Pathway: Base excision repair - Nocardioides sp. L-11A
KEGG pathway nocd03410
Organism: Nocardioides sp. L-11A (Prokaryotes > Bacteria > Actinomycetota > Nocardioides)
Projected from a reference pathway through KEGG orthologs, so not all of it need apply to this organism.
Class: Genetic Information Processing > Replication and repair

Base excision repair (BER) is the predominant DNA damage repair pathway for the processing of small base lesions, derived from oxidation and alkylation damages. BER is normally defined as DNA repair initiated by lesion-specific DNA glycosylases and completed by either of the two sub-pathways: short-patch BER where only one nucleotide is replaced and long-patch BER where 2-13 nucleotides are replaced. Each sub-pathway of BER relies on the formation of protein complexes that assemble at the site of the DNA lesion and facilitate repair in a coordinated fashion. This process of complex formation appears to provide an increase in specificity and efficiency to the BER pathway, thereby facilitating the maintenance of genome integrity by preventing the accumulation of highly toxic repair intermediates.

## Genes
  QJ852_06350: exodeoxyribonuclease III [K01142; EC 3.1.11.2]
  QJ852_25910: exodeoxyribonuclease III [K01142; EC 3.1.11.2]
  QJ852_26915: deoxyribonuclease IV [K01151; EC 3.1.21.2]
  QJ852_13295: DNA-3-methyladenine glycosylase I [K01246; EC 3.2.2.20]
  QJ852_22390: DNA-3-methyladenine glycosylase I [K01246; EC 3.2.2.20]
  ligA (QJ852_08890): (GenBank) NAD-dependent DNA ligase LigA [K01972; EC 6.5.1.2]
  polA (QJ852_15745): (GenBank) DNA polymerase I [K02335; EC 2.7.7.7]
  QJ852_24000: A/G-specific adenine glycosylase [K03575; EC 3.2.2.31]
  QJ852_07450: uracil-DNA glycosylase [K03648; EC 3.2.2.27]
  QJ852_05955: mismatch-specific DNA-glycosylase [K03649; EC 3.2.2.28]
  QJ852_05770: DNA-3-methyladenine glycosylase [K03652; EC 3.2.2.21]
  QJ852_08010: zinc finger domain-containing protein [K05522; EC 3.2.2.-, 4.2.99.18]
  QJ852_12545: DNA-formamidopyrimidine glycosylase family protein [K05522; EC 3.2.2.-, 4.2.99.18]
  mutM (QJ852_09535): (GenBank) bifunctional DNA-formamidopyrimidine glycosylase/DNA-(apurinic or apyrimidinic site) lyase [K10563; EC 3.2.2.23, 4.2.99.18]
  QJ852_25255: DNA-formamidopyrimidine glycosylase family protein [K10563; EC 3.2.2.23, 4.2.99.18]
  nth (QJ852_24265): (GenBank) endonuclease III [K10773; EC 3.2.2.-, 4.2.99.18]
  QJ852_09415: Ada metal-binding domain-containing protein [K13529; EC 3.2.2.21]
  QJ852_07020: UdgX family uracil-DNA binding protein [K21929; EC 3.2.2.27]
